KBase model GCF_000253015.1: Transport
Organism: Bartonella clarridgeiae 73
41 reactions and 18 genes.
The model file names no subsystems; reactions are grouped by the subsystem or pathway that their identifiers have in BiGG, VMH, KEGG or MetaCyc, so a group may be only a fragment of its pathway.

1. L-methionine R-oxide transport via ABC system
   H2O [cytosol] + ATP [cytosol] + L-methionine R-oxide [extracellular space] -> ADP [cytosol] + Phosphate [cytosol] + H+ [cytosol] + L-methionine R-oxide [cytosol]
   Genes: BARCL_RS02235 and BARCL_RS02225

2. glycine transport in/out via proton symport, EC 2.A.3.1.-
   Glycine [extracellular space] + H+ [extracellular space] <-> Glycine [cytosol] + H+ [cytosol]
   Genes: BARCL_RS02610

3. oligopeptide-transporting ATPase, EC 3.6.3.23, 3.A.1.5.-
   H2O [cytosol] + ATP [cytosol] + L-alanylglycine [extracellular space] -> ADP [cytosol] + Phosphate [cytosol] + H+ [cytosol] + L-alanylglycine [cytosol]
   Genes: BARCL_RS01285 or BARCL_RS01260

4. Dipeptide transport via ABC system (ala-thr), EC 3.A.1.5.-
   H2O [cytosol] + ATP [cytosol] + ala-L-Thr-L [extracellular space] -> ADP [cytosol] + Phosphate [cytosol] + H+ [cytosol] + ala-L-Thr-L [cytosol]
   Genes: BARCL_RS01285 or BARCL_RS01260

5. Dipeptide transport via ABC system (ala-glu), EC 3.A.1.5.-
   H2O [cytosol] + ATP [cytosol] + ala-L-glu-L [extracellular space] -> ADP [cytosol] + Phosphate [cytosol] + H+ [cytosol] + ala-L-glu-L [cytosol]
   Genes: BARCL_RS01285 or BARCL_RS01260

6. oligopeptide-transporting ATPase, EC 3.6.3.23, 3.A.1.5.-
   H2O [cytosol] + ATP [cytosol] + Cys-Gly [extracellular space] -> ADP [cytosol] + Phosphate [cytosol] + H+ [cytosol] + Cys-Gly [cytosol]
   Genes: BARCL_RS01285 or BARCL_RS01260

7. oligopeptide-transporting ATPase, EC 3.6.3.23, 3.A.1.5.-
   H2O [cytosol] + ATP [cytosol] + Gly-Met [extracellular space] -> ADP [cytosol] + Phosphate [cytosol] + H+ [cytosol] + Gly-Met [cytosol]
   Genes: BARCL_RS01285 or BARCL_RS01260

8. cytochrome oxidase bo3 (ubiquinol-8: 2.5 protons)
   0.5 O2 [cytosol] + 2.5 H+ [cytosol] + Ubiquinol-8 [cytosol] -> H2O [cytosol] + 2.5 H+ [extracellular space] + Ubiquinone-8 [cytosol]
   Genes: BARCL_RS00595 or BARCL_RS00605 or BARCL_RS00610 or BARCL_RS00600 or BARCL_RS06000

9. oligopeptide-transporting ATPase, EC 3.6.3.23, 3.A.1.5.-
   H2O [cytosol] + ATP [cytosol] + ala-L-asp-L [extracellular space] -> ADP [cytosol] + Phosphate [cytosol] + H+ [cytosol] + ala-L-asp-L [cytosol]
   Genes: BARCL_RS01285 or BARCL_RS01260

10. Gly-Phe ABC transporters, EC 3.A.1.5.-
   H2O [cytosol] + ATP [cytosol] + Gly-Phe [extracellular space] -> ADP [cytosol] + Phosphate [cytosol] + H+ [cytosol] + Gly-Phe [cytosol]
   Genes: BARCL_RS01285 or BARCL_RS01260

11. D-serine transport via proton symport, EC 2.A.3.1.-
   H+ [extracellular space] + D-Serine [extracellular space] <-> H+ [cytosol] + D-Serine [cytosol]
   Genes: BARCL_RS02610

12. SERt2, EC 2.A.42.-.-
   L-Serine [extracellular space] + H+ [extracellular space] <-> L-Serine [cytosol] + H+ [cytosol]
   Genes: BARCL_RS02610

13. Gly-Cys ABC transporters, EC 3.A.1.5.-
   H2O [cytosol] + ATP [cytosol] + Gly-Cys [extracellular space] -> ADP [cytosol] + Phosphate [cytosol] + H+ [cytosol] + Gly-Cys [cytosol]
   Genes: BARCL_RS01285 or BARCL_RS01260

14. oligopeptide-transporting ATPase, EC 3.6.3.23, 3.A.1.5.-
   H2O [cytosol] + ATP [cytosol] + Gly-Gln [extracellular space] -> ADP [cytosol] + Phosphate [cytosol] + H+ [cytosol] + Gly-Gln [cytosol]
   Genes: BARCL_RS01285 or BARCL_RS01260

15. D-alanine transport via proton symport, EC 2.A.3.1.-
   H+ [extracellular space] + D-Alanine [extracellular space] <-> H+ [cytosol] + D-Alanine [cytosol]
   Genes: BARCL_RS02610 or BARCL_RS02610

16. Mg2+-importing ATPase, EC 3.6.3.2, 7.2.2.m
   H2O [cytosol] + ATP [cytosol] + Mg [extracellular space] -> ADP [cytosol] + Phosphate [cytosol] + H+ [cytosol] + Mg [cytosol]

17. L-tryptophan transport in via proton symport, EC 2.A.3.1.-
   L-Tryptophan [extracellular space] + H+ [extracellular space] <-> L-Tryptophan [cytosol] + H+ [cytosol]
   Genes: BARCL_RS00995

18. Gly-Try ABC transporters, EC 3.A.1.5.-
   H2O [cytosol] + ATP [cytosol] + Gly-Tyr [extracellular space] -> ADP [cytosol] + Phosphate [cytosol] + H+ [cytosol] + Gly-Tyr [cytosol]
   Genes: BARCL_RS01285 or BARCL_RS01260

19. Proton sodium antiport
   H+ [cytosol] + Na+ [extracellular space] <-> H+ [extracellular space] + Na+ [cytosol]
   Genes: BARCL_RS04885

20. L-methionine S-oxide transport via ABC system
   H2O [cytosol] + ATP [cytosol] + L-Methionine S-oxide [extracellular space] -> ADP [cytosol] + Phosphate [cytosol] + H+ [cytosol] + L-Methionine S-oxide [cytosol]
   Genes: BARCL_RS02235 and BARCL_RS02225

21. Transport of a-ketoglutarate, extracellular, EC 2.A.1.6.-
   2-Oxoglutarate [extracellular space] + H+ [extracellular space] <-> 2-Oxoglutarate [cytosol] + H+ [cytosol]
   Genes: BARCL_RS04510

22. oligopeptide-transporting ATPase, EC 3.6.3.23, 3.A.1.5.-
   H2O [cytosol] + ATP [cytosol] + Ala-Leu [extracellular space] -> ADP [cytosol] + Phosphate [cytosol] + H+ [cytosol] + Ala-Leu [cytosol]
   Genes: BARCL_RS01285 or BARCL_RS01260

23. oligopeptide-transporting ATPase, EC 3.6.3.23
   H2O [cytosol] + ATP [cytosol] + gly-asp-L [extracellular space] -> ADP [cytosol] + Phosphate [cytosol] + H+ [cytosol] + gly-asp-L [cytosol]
   Genes: BARCL_RS01285 or BARCL_RS01260

24. Dipeptide transport via ABC system (gly-pro-L), EC 3.A.1.5.-
   H2O [cytosol] + ATP [cytosol] + gly-pro-L [extracellular space] -> ADP [cytosol] + Phosphate [cytosol] + H+ [cytosol] + gly-pro-L [cytosol]
   Genes: BARCL_RS01285 or BARCL_RS01260

25. Gly-Leu ABC transporters, EC 3.A.1.5.-
   H2O [cytosol] + ATP [cytosol] + Gly-Leu [extracellular space] -> ADP [cytosol] + Phosphate [cytosol] + H+ [cytosol] + Gly-Leu [cytosol]
   Genes: BARCL_RS01285 or BARCL_RS01260

26. TYRt6, EC 2.A.3.1.-
   H+ [extracellular space] + L-Tyrosine [extracellular space] <-> H+ [cytosol] + L-Tyrosine [cytosol]
   Genes: BARCL_RS00995

27. Biotin ABC transporter
   H2O [cytosol] + ATP [cytosol] + BIOT [extracellular space] -> ADP [cytosol] + Phosphate [cytosol] + H+ [cytosol] + BIOT [cytosol]
   Genes: BARCL_RS00980

28. ABC-type manganese permease complex, EC 3.6.3.35, 3.A.1.15.-, 7.2.2.c
   H2O [cytosol] + ATP [cytosol] + Mn2+ [extracellular space] -> ADP [cytosol] + Phosphate [cytosol] + Mn2+ [cytosol] + H+ [cytosol]
   Genes: BARCL_RS00430 and BARCL_RS00440 and BARCL_RS00425 and BARCL_RS00435

29. O2 transport via diffusion
   O2 [extracellular space] <-> O2 [cytosol]

30. Dipeptide transport via ABC system (gly-glu)
   H2O [cytosol] + ATP [cytosol] + gly-glu-L [extracellular space] -> ADP [cytosol] + Phosphate [cytosol] + H+ [cytosol] + gly-glu-L [cytosol]
   Genes: BARCL_RS01285 or BARCL_RS01260

31. oligopeptide-transporting ATPase, EC 3.6.3.23, 3.A.1.5.-
   H2O [cytosol] + ATP [cytosol] + Ala-Gln [extracellular space] -> ADP [cytosol] + Phosphate [cytosol] + H+ [cytosol] + Ala-Gln [cytosol]
   Genes: BARCL_RS01285 or BARCL_RS01260

32. Dipeptide transport via ABC system (met-ala), EC 3.A.1.5.-
   H2O [cytosol] + ATP [cytosol] + met-L-ala-L [extracellular space] -> ADP [cytosol] + Phosphate [cytosol] + H+ [cytosol] + met-L-ala-L [cytosol]
   Genes: BARCL_RS01285 or BARCL_RS01260

33. Dipeptide transport via ABC system (gly-asn), EC 3.A.1.5.-
   H2O [cytosol] + ATP [cytosol] + gly-asn-L [extracellular space] -> ADP [cytosol] + Phosphate [cytosol] + H+ [cytosol] + gly-asn-L [cytosol]
   Genes: BARCL_RS01285 or BARCL_RS01260

34. oligopeptide-transporting ATPase, EC 3.6.3.23, 3.A.1.5.-
   H2O [cytosol] + ATP [cytosol] + Ala-His [extracellular space] -> ADP [cytosol] + Phosphate [cytosol] + H+ [cytosol] + Ala-His [cytosol]
   Genes: BARCL_RS01285 or BARCL_RS01260

35. PHEt6, EC 2.A.3.1.-
   L-Phenylalanine [extracellular space] + H+ [extracellular space] <-> L-Phenylalanine [cytosol] + H+ [cytosol]
   Genes: BARCL_RS00995

36. CO2 transporter via diffusion
   CO2 [extracellular space] <-> CO2 [cytosol]

37. Ammonia transport via diffusion
   NH3 [extracellular space] -> NH3 [cytosol]

38. cobalt transport in/out via permease (no H+)
   Co2+ [extracellular space] -> Co2+ [cytosol]

39. chlorideion transport out via diffusion
   Cl- [extracellular space] -> Cl- [cytosol]

40. Copper transport via ABC system
   H2O [cytosol] + ATP [cytosol] + Cu2+ [extracellular space] -> ADP [cytosol] + Phosphate [cytosol] + Cu2+ [cytosol] + H+ [cytosol]

41. sulfate transport in via proton symport, EC 2.A.53.-.-
   Sulfate [extracellular space] + H+ [extracellular space] -> Sulfate [cytosol] + H+ [cytosol]